Cardiolipin Biosynthesis CL(10:0/10:0/11:0/i-19:0) (SMP0175336, PW177028)

Organism: Homo sapiens
Category: Metabolic

Summary
Cardiolipin (CL) is an important component of the inner mitochondrial membrane where it constitutes about 20% of the total lipid composition. It is essential for the optimal function of numerous enzymes that are involved in mitochondrial energy metabolism (Wikipedia). Cardiolipin biosynthesis occurs mainly in the mitochondria, but there also exists an alternative synthesis route for CDP-diacylglycerol that takes place in the endoplasmic reticulum. This second route may supplement this pathway. All membrane-localized enzymes are coloured dark green in the image. First, dihydroxyacetone phosphate (or glycerone phosphate) from glycolysis is used by the cytosolic enzyme glycerol-3-phosphate dehydrogenase [NAD(+)] to synthesize sn-glycerol 3-phosphate. Second, the mitochondrial outer membrane enzyme glycerol-3-phosphate acyltransferase esterifies an acyl-group to the sn-1 position of sn-glycerol 3-phosphate to form 1-acyl-sn-glycerol 3-phosphate (lysophosphatidic acid or LPA). Third, the enzyme 1-acyl-sn-glycerol-3-phosphate acyltransferase converts LPA into phosphatidic acid (PA or 1,2-diacyl-sn-glycerol 3-phosphate) by esterifying an acyl-group to the sn-2 position of the glycerol backbone. PA is then transferred to the inner mitochondrial membrane to continue cardiolipin synthesis. Fourth, magnesium-dependent phosphatidate cytidylyltransferase catalyzes the conversion of PA into CDP-diacylglycerol. Fifth, CDP-diacylglycerol--glycerol-3-phosphate 3-phosphatidyltransferase synthesizes phosphatidylglycerophosphate (PGP). Sixth, phosphatidylglycerophosphatase and protein-tyrosine phosphatase dephosphorylates PGP to form phosphatidylglycerol (PG). Last, cardiolipin synthase catalyzes the synthesis of cardiolipin by transferring a phosphatidyl group from a second CDP-diacylglycerol to PG. It requires a divalent metal cation cofactor.

Reactions among these elements
1. Dihydroxyacetone phosphate + NADH => Glycerol 3-phosphate + NAD; catalysed by Glycerol-3-phosphate dehydrogenase [NAD(+)], cytoplasmic (GPD1)
2. Decanoyl-CoA + Glycerol 3-phosphate => Coenzyme A + LysoPA(10:0/0:0); catalysed by Glycerol-3-phosphate acyltransferase (GPAM), glycerol-3-phosphate acyltransferase
3. LysoPA(10:0/0:0) + Decanoyl-CoA => Coenzyme A + PA(10:0/10:0); catalysed by 1-Acyl-sn-glycerol-3-phosphate acyltransferase epsilon

Proteins
Glycerol-3-phosphate dehydrogenase [NAD(+)], cytoplasmic (GPD1, P21695); 1-Acyl-sn-glycerol-3-phosphate acyltransferase epsilon (AGPAT5, Q9NUQ2); Phosphatidate cytidylyltransferase 2 (CDS2, O95674); CDP-diacylglycerol--glycerol-3-phosphate 3-phosphatidyltransferase, mitochondrial (PGS1, Q32NB8); Phosphatidylglycerophosphatase and protein-tyrosine phosphatase 1 (PTPMT1, Q8WUK0); Cardiolipin synthase (CRLS1, Q9UJA2); Glycerol-3-phosphate acyltransferase

Genes in the diagram
GPAM

Metabolites
CDP-DG(10:0/10:0); Coenzyme A; Cytidine monophosphate; Cytidine triphosphate; Decanoyl-CoA; Dihydroxyacetone phosphate; Glycerol 3-phosphate; Hydrogen Ion; LysoPA(10:0/0:0); NAD; NADH; PA(10:0/10:0); PG(16:0/16:0); PGP(10:0/10:0); Phosphate; Pyrophosphate; Water

References
PMID 16678169, PMID 21173190, PMID 22409430, PMID 18238778, PMID 16460752, PMID 24549054, PMID 7772607, PMID 14702039, PMID 17974005